One subsystem of AGORA 1.03 Ruminococcus gauvreauii DSM 19829, a genome-scale metabolic model of Ruminococcus gauvreauii DSM 19829: 4 reactions and 6 genes.

reaction | equation | compartment | EC | gene rule | PMID
glutamate-1-semialdehyde aminotransferase | L-Glutamate 1-semialdehyde ⇌ 5-Amino-4-oxopentanoate | cytosol | 5.4.3.8 | g.207264.CDS.3363 or g.207264.CDS.2956 or g.207264.CDS.3345 | -
Porphobilinogen Synthase | 2 5-Amino-4-oxopentanoate → 2 H2O + H+ + Porphobilinogen | cytosol | 4.2.1.24 | g.207264.CDS.2450 | -
Hydroxymethylbilane Synthase | H2O + 4 Porphobilinogen → Hydroxymethylbilane + 4 Ammonium | cytosol | 2.5.1.61, 4.3.1.8 | g.207264.CDS.2321 | -
Uroporphyrinogen-Iii Synthase | Hydroxymethylbilane → H2O + Uroporphyrinogen III | cytosol | 4.2.1.75 | g.207264.CDS.2312 | -

Subsystem: Heme synthesis